modelKMX_Inulinase (edkerk/pcSecYeastSpecies): Transport (part 53 of 111)
Organism: an organism or community that the file does not name
21474 reactions and 269 genes.
The model file names no subsystems; reactions are grouped by the subsystem or pathway that their identifiers have in BiGG, VMH, KEGG or MetaCyc, so a group may be only a fragment of its pathway.

8188. r_1459_15_rvs_complex_formation
   KLMA_20366_folding [cell envelope] -> r 1459 15 rvs complex [cytoplasm]

8189. r_1460_16_fwd_complex_formation
   KLMA_20366_folding [cell envelope] -> r 1460 16 fwd complex [cytoplasm]

8190. r_1460_16_rvs_complex_formation
   KLMA_20366_folding [cell envelope] -> r 1460 16 rvs complex [cytoplasm]

8191. r_1462_6_fwd_complex_formation
   KLMA_20366_folding [cell envelope] -> r 1462 6 fwd complex [cytoplasm]

8192. r_1462_6_rvs_complex_formation
   KLMA_20366_folding [cell envelope] -> r 1462 6 rvs complex [cytoplasm]

8193. r_1463_6_fwd_complex_formation
   KLMA_20366_folding [cell envelope] -> r 1463 6 fwd complex [cytoplasm]

8194. r_1463_6_rvs_complex_formation
   KLMA_20366_folding [cell envelope] -> r 1463 6 rvs complex [cytoplasm]

8195. r_1464_16_fwd_complex_formation
   KLMA_20366_folding [cell envelope] -> r 1464 16 fwd complex [cytoplasm]

8196. r_1464_16_rvs_complex_formation
   KLMA_20366_folding [cell envelope] -> r 1464 16 rvs complex [cytoplasm]

8197. r_1465_14_fwd_complex_formation
   KLMA_20366_folding [cell envelope] -> r 1465 14 fwd complex [cytoplasm]

8198. r_1465_14_rvs_complex_formation
   KLMA_20366_folding [cell envelope] -> r 1465 14 rvs complex [cytoplasm]

8199. r_1468_14_fwd_complex_formation
   KLMA_20366_folding [cell envelope] -> r 1468 14 fwd complex [cytoplasm]

8200. r_1468_14_rvs_complex_formation
   KLMA_20366_folding [cell envelope] -> r 1468 14 rvs complex [cytoplasm]

8201. r_1469_14_fwd_complex_formation
   KLMA_20366_folding [cell envelope] -> r 1469 14 fwd complex [cytoplasm]

8202. r_1469_14_rvs_complex_formation
   KLMA_20366_folding [cell envelope] -> r 1469 14 rvs complex [cytoplasm]

8203. r_1470_6_fwd_complex_formation
   KLMA_20366_folding [cell envelope] -> r 1470 6 fwd complex [cytoplasm]

8204. r_1470_6_rvs_complex_formation
   KLMA_20366_folding [cell envelope] -> r 1470 6 rvs complex [cytoplasm]

8205. r_1471_15_fwd_complex_formation
   KLMA_20366_folding [cell envelope] -> r 1471 15 fwd complex [cytoplasm]

8206. r_1471_15_rvs_complex_formation
   KLMA_20366_folding [cell envelope] -> r 1471 15 rvs complex [cytoplasm]

8207. r_1472_15_fwd_complex_formation
   KLMA_20366_folding [cell envelope] -> r 1472 15 fwd complex [cytoplasm]

8208. r_1472_15_rvs_complex_formation
   KLMA_20366_folding [cell envelope] -> r 1472 15 rvs complex [cytoplasm]

8209. r_1473_14_fwd_complex_formation
   KLMA_20366_folding [cell envelope] -> r 1473 14 fwd complex [cytoplasm]

8210. r_1473_14_rvs_complex_formation
   KLMA_20366_folding [cell envelope] -> r 1473 14 rvs complex [cytoplasm]

8211. r_1474_14_fwd_complex_formation
   KLMA_20366_folding [cell envelope] -> r 1474 14 fwd complex [cytoplasm]

8212. r_1474_14_rvs_complex_formation
   KLMA_20366_folding [cell envelope] -> r 1474 14 rvs complex [cytoplasm]

8213. r_1475_14_fwd_complex_formation
   KLMA_20366_folding [cell envelope] -> r 1475 14 fwd complex [cytoplasm]

8214. r_1475_14_rvs_complex_formation
   KLMA_20366_folding [cell envelope] -> r 1475 14 rvs complex [cytoplasm]

8215. r_1501_1_fwd_complex_formation
   KLMA_20366_folding [cell envelope] -> r 1501 1 fwd complex [cytoplasm]

8216. r_1501_1_rvs_complex_formation
   KLMA_20366_folding [cell envelope] -> r 1501 1 rvs complex [cytoplasm]

8217. r_1502_fwd_complex_formation
   KLMA_20366_folding [cell envelope] -> r 1502 fwd complex [cytoplasm]

8218. r_1502_rvs_complex_formation
   KLMA_20366_folding [cell envelope] -> r 1502 rvs complex [cytoplasm]

8219. KLMA_20368_Post_translation_PSTA_sec_BIP_NEFS_complex
   8 ATP [cytoplasm] + 8 H2O [cytoplasm] + KLMA 20368 translocate 3 [cytoplasm] -> 8 H+ [cytoplasm] + 8 ADP [cytoplasm] + 8 phosphate [cytoplasm] + KLMA_20368 [endoplasmic reticulum]

8220. KLMA_20368_ERADM_sec_Sbh1p_Sss1p_Ssh1p_Cdc48p_Ubx2p_Ufd1p_Npl4p_complex
   8 Ubiquitin for Transfer [cytoplasm] + KLMA_20368_misf_G5 [endoplasmic reticulum] -> 8 Ubiquitin [cytoplasm] + KLMA 20368 misf G6 [cytoplasm]

8221. KLMA 20368 mature GLER COPI formation Arf1p Gea1p Gea2p Rer1p Erd2p Cop1p Sec26p Sec27p Sec21p Ret2p Sec28p Ret3p (KLMA_20368_GLER_COPI_formation_sec_Arf1p_Gea1p_Gea2p_Rer1p_Erd2p_Cop1p_Sec26p_Sec27p_Sec21p_Ret2p_Sec28p_Ret3p_complex)
   2 H2O [cytoplasm] + 2 GTP [cytoplasm] + KLMA 20368 mature[Golgi] [Golgi] -> 2 H+ [cytoplasm] + 2 phosphate [cytoplasm] + 2 GDP [cytoplasm] + KLMA 20368 mature COPI G1 [cytoplasm]

8222. KLMA 20368 mature GLER COPI uncoating and fission Rer1p Ret2p Cop1p Sec27p Sec21p Bet1p (KLMA_20368_GLER_COPI_uncoating_and_fission_sec_Rer1p_Ret2p_Cop1p_Sec27p_Sec21p_Bet1p_complex)
   KLMA 20368 mature COPI G1 [cytoplasm] -> KLMA_20368_mature [endoplasmic reticulum]

8223. KLMA_20402 Signal peptidase (KLMA_20402_co_translation_TC_sec_SPC_complex)
   H2O [cytoplasm] + KLMA 20402 translocate 3 [cytoplasm] -> KLMA_20402 [endoplasmic reticulum] + KLMA_20402_sp [endoplasmic reticulum]

8224. KLMA_20402_export sp to cytosol (KLMA_20402_export_sp_to_c)
   KLMA_20402_sp [endoplasmic reticulum] -> KLMA 20402 sp [cytoplasm]

8225. KLMA_20402_M9_Survaliancecplx formation of misfoled protein_Yos9p_Hrd1p_Hrd3p (KLMA_20402_ERADL_sec_Sbh1p_Sss1p_Ssh1p_Cdc48p_Ubx2p_Ufd1p_Npl4p_complex)
   8 Ubiquitin for Transfer [cytoplasm] + KLMA_20402_M9_misf_G5 [endoplasmic reticulum] -> 8 Ubiquitin [cytoplasm] + KLMA 20402 M9 misf G6 [cytoplasm]

8226. KLMA 20402 M9 ERAD sec Dsk2p Rad23p Png1p Uba1p complex (KLMA_20402_ERAD7A_sec_Dsk2p_Rad23p_Png1p_Uba1p_complex)
   KLMA 20402 M9 misf G6 [cytoplasm] -> 2 N-acetyl-alpha-D-glucosamine 1-phosphate [cytoplasm] + 7 D-mannose [endoplasmic reticulum] + KLMA 20402 misfolding [cytoplasm]

8227. KLMA 20402 M8 GNG G4 mature LDSV Arf1p Sec3p Sec5p Sec6p Sec8p Sec10p Sec15p Exo70p Exo84p Sec4p Chc1p Clc1p (KLMA_20402_LDSV_sec_Arf1p_Sec3p_Sec5p_Sec6p_Sec8p_Sec10p_Sec15p_Exo70p_Exo84p_Sec4p_Chc1p_Clc1p_complex)
   H2O [cytoplasm] + GTP [cytoplasm] + KLMA 20402 M8 GNG G4 mature[Golgi] [Golgi] -> H+ [cytoplasm] + phosphate [cytoplasm] + GDP [cytoplasm] + KLMA_20402_folding [cell envelope]

8228. r_1321_11_fwd_complex_formation
   KLMA_20402_folding [cell envelope] -> r 1321 11 fwd complex [cytoplasm]

8229. r_1321_11_rvs_complex_formation
   KLMA_20402_folding [cell envelope] -> r 1321 11 rvs complex [cytoplasm]

8230. r_1323_11_fwd_complex_formation
   KLMA_20402_folding [cell envelope] -> r 1323 11 fwd complex [cytoplasm]

8231. r_1323_11_rvs_complex_formation
   KLMA_20402_folding [cell envelope] -> r 1323 11 rvs complex [cytoplasm]

8232. r_1324_11_fwd_complex_formation
   KLMA_20402_folding [cell envelope] -> r 1324 11 fwd complex [cytoplasm]

8233. r_1324_11_rvs_complex_formation
   KLMA_20402_folding [cell envelope] -> r 1324 11 rvs complex [cytoplasm]

8234. r_1331_11_fwd_complex_formation
   KLMA_20402_folding [cell envelope] -> r 1331 11 fwd complex [cytoplasm]

8235. r_1331_11_rvs_complex_formation
   KLMA_20402_folding [cell envelope] -> r 1331 11 rvs complex [cytoplasm]

8236. r_1334_11_fwd_complex_formation
   KLMA_20402_folding [cell envelope] -> r 1334 11 fwd complex [cytoplasm]

8237. r_1334_11_rvs_complex_formation
   KLMA_20402_folding [cell envelope] -> r 1334 11 rvs complex [cytoplasm]

8238. r_1335_11_fwd_complex_formation
   KLMA_20402_folding [cell envelope] -> r 1335 11 fwd complex [cytoplasm]

8239. r_1335_11_rvs_complex_formation
   KLMA_20402_folding [cell envelope] -> r 1335 11 rvs complex [cytoplasm]

8240. r_1336_11_fwd_complex_formation
   KLMA_20402_folding [cell envelope] -> r 1336 11 fwd complex [cytoplasm]

8241. r_1336_11_rvs_complex_formation
   KLMA_20402_folding [cell envelope] -> r 1336 11 rvs complex [cytoplasm]

8242. r_1337_11_fwd_complex_formation
   KLMA_20402_folding [cell envelope] -> r 1337 11 fwd complex [cytoplasm]

8243. r_1337_11_rvs_complex_formation
   KLMA_20402_folding [cell envelope] -> r 1337 11 rvs complex [cytoplasm]

8244. r_1338_11_fwd_complex_formation
   KLMA_20402_folding [cell envelope] -> r 1338 11 fwd complex [cytoplasm]

8245. r_1338_11_rvs_complex_formation
   KLMA_20402_folding [cell envelope] -> r 1338 11 rvs complex [cytoplasm]

8246. r_1339_11_fwd_complex_formation
   KLMA_20402_folding [cell envelope] -> r 1339 11 fwd complex [cytoplasm]

8247. r_1339_11_rvs_complex_formation
   KLMA_20402_folding [cell envelope] -> r 1339 11 rvs complex [cytoplasm]

8248. r_1343_11_fwd_complex_formation
   KLMA_20402_folding [cell envelope] -> r 1343 11 fwd complex [cytoplasm]

8249. r_1343_11_rvs_complex_formation
   KLMA_20402_folding [cell envelope] -> r 1343 11 rvs complex [cytoplasm]

8250. r_1344_11_fwd_complex_formation
   KLMA_20402_folding [cell envelope] -> r 1344 11 fwd complex [cytoplasm]

8251. r_1344_11_rvs_complex_formation
   KLMA_20402_folding [cell envelope] -> r 1344 11 rvs complex [cytoplasm]

8252. r_1350_11_fwd_complex_formation
   KLMA_20402_folding [cell envelope] -> r 1350 11 fwd complex [cytoplasm]

8253. r_1350_11_rvs_complex_formation
   KLMA_20402_folding [cell envelope] -> r 1350 11 rvs complex [cytoplasm]

8254. r_1355_11_fwd_complex_formation
   KLMA_20402_folding [cell envelope] -> r 1355 11 fwd complex [cytoplasm]

8255. r_1355_11_rvs_complex_formation
   KLMA_20402_folding [cell envelope] -> r 1355 11 rvs complex [cytoplasm]

8256. r_1382_12_fwd_complex_formation
   KLMA_20402_folding [cell envelope] -> r 1382 12 fwd complex [cytoplasm]

8257. r_1382_12_rvs_complex_formation
   KLMA_20402_folding [cell envelope] -> r 1382 12 rvs complex [cytoplasm]

8258. r_1390_11_fwd_complex_formation
   KLMA_20402_folding [cell envelope] -> r 1390 11 fwd complex [cytoplasm]

8259. r_1390_11_rvs_complex_formation
   KLMA_20402_folding [cell envelope] -> r 1390 11 rvs complex [cytoplasm]

8260. r_1398_11_fwd_complex_formation
   KLMA_20402_folding [cell envelope] -> r 1398 11 fwd complex [cytoplasm]

8261. r_1398_11_rvs_complex_formation
   KLMA_20402_folding [cell envelope] -> r 1398 11 rvs complex [cytoplasm]

8262. r_1426_10_fwd_complex_formation
   KLMA_20402_folding [cell envelope] -> r 1426 10 fwd complex [cytoplasm]

8263. r_1426_10_rvs_complex_formation
   KLMA_20402_folding [cell envelope] -> r 1426 10 rvs complex [cytoplasm]

8264. r_1434_10_fwd_complex_formation
   KLMA_20402_folding [cell envelope] -> r 1434 10 fwd complex [cytoplasm]

8265. r_1434_10_rvs_complex_formation
   KLMA_20402_folding [cell envelope] -> r 1434 10 rvs complex [cytoplasm]

8266. r_1562_11_fwd_complex_formation
   KLMA_20402_folding [cell envelope] -> r 1562 11 fwd complex [cytoplasm]

8267. r_1562_11_rvs_complex_formation
   KLMA_20402_folding [cell envelope] -> r 1562 11 rvs complex [cytoplasm]

8268. r_1568_11_fwd_complex_formation
   KLMA_20402_folding [cell envelope] -> r 1568 11 fwd complex [cytoplasm]

8269. r_1568_11_rvs_complex_formation
   KLMA_20402_folding [cell envelope] -> r 1568 11 rvs complex [cytoplasm]

8270. r_1569_11_fwd_complex_formation
   KLMA_20402_folding [cell envelope] -> r 1569 11 fwd complex [cytoplasm]

8271. r_1569_11_rvs_complex_formation
   KLMA_20402_folding [cell envelope] -> r 1569 11 rvs complex [cytoplasm]

8272. r_1585_11_fwd_complex_formation
   KLMA_20402_folding [cell envelope] -> r 1585 11 fwd complex [cytoplasm]

8273. r_1585_11_rvs_complex_formation
   KLMA_20402_folding [cell envelope] -> r 1585 11 rvs complex [cytoplasm]

8274. r_1586_11_fwd_complex_formation
   KLMA_20402_folding [cell envelope] -> r 1586 11 fwd complex [cytoplasm]

8275. r_1586_11_rvs_complex_formation
   KLMA_20402_folding [cell envelope] -> r 1586 11 rvs complex [cytoplasm]

8276. r_1588_11_fwd_complex_formation
   KLMA_20402_folding [cell envelope] -> r 1588 11 fwd complex [cytoplasm]

8277. r_1588_11_rvs_complex_formation
   KLMA_20402_folding [cell envelope] -> r 1588 11 rvs complex [cytoplasm]

8278. KLMA_20405 Signal peptidase (KLMA_20405_co_translation_TC_sec_SPC_complex)
   H2O [cytoplasm] + KLMA 20405 translocate 3 [cytoplasm] -> KLMA_20405 [endoplasmic reticulum] + KLMA_20405_sp [endoplasmic reticulum]

8279. KLMA_20405_export sp to cytosol (KLMA_20405_export_sp_to_c)
   KLMA_20405_sp [endoplasmic reticulum] -> KLMA 20405 sp [cytoplasm]

8280. KLMA 20405 M9 ERADM sec Sbh1p Sss1p Ssh1p Cdc48p Ubx2p Ufd1p Npl4p complex (KLMA_20405_ERADM_sec_Sbh1p_Sss1p_Ssh1p_Cdc48p_Ubx2p_Ufd1p_Npl4p_complex)
   8 Ubiquitin for Transfer [cytoplasm] + KLMA_20405_M9_misf_G5 [endoplasmic reticulum] -> 8 Ubiquitin [cytoplasm] + KLMA 20405 M9 misf G6 [cytoplasm]

8281. KLMA 20405 M9 ERAD sec Dsk2p Rad23p Png1p Uba1p complex (KLMA_20405_ERAD7A_sec_Dsk2p_Rad23p_Png1p_Uba1p_complex)
   KLMA 20405 M9 misf G6 [cytoplasm] -> 4 N-acetyl-alpha-D-glucosamine 1-phosphate [cytoplasm] + 14 D-mannose [endoplasmic reticulum] + KLMA 20405 misfolding [cytoplasm]

8282. KLMA 20405 M8 GNG G4 mature GLER COPI formation Arf1p Gea1p Gea2p Rer1p Erd2p Cop1p Sec26p Sec27p Sec21p Ret2p Sec28p Ret3p (KLMA_20405_GLER_COPI_formation_sec_Arf1p_Gea1p_Gea2p_Rer1p_Erd2p_Cop1p_Sec26p_Sec27p_Sec21p_Ret2p_Sec28p_Ret3p_complex)
   2 H2O [cytoplasm] + 2 GTP [cytoplasm] + KLMA 20405 M8 GNG G4 mature[Golgi] [Golgi] -> 2 H+ [cytoplasm] + 2 phosphate [cytoplasm] + 2 GDP [cytoplasm] + KLMA 20405 M8 GNG G4 mature COPI G1 [cytoplasm]

8283. KLMA 20405 M8 GNG G4 mature GLER COPI uncoating and fission Rer1p Ret2p Cop1p Sec27p Sec21p Bet1p (KLMA_20405_GLER_COPI_uncoating_and_fission_sec_Rer1p_Ret2p_Cop1p_Sec27p_Sec21p_Bet1p_complex)
   KLMA 20405 M8 GNG G4 mature COPI G1 [cytoplasm] -> KLMA_20405_mature [endoplasmic reticulum]

8284. KLMA_20405_M8_GNG_G4_mature_GLER3_final demand (KLMA_20405_GLER3_Final_demand)
   KLMA_20405_mature [endoplasmic reticulum] -> KLMA_20405_folding [endoplasmic reticulum membrane]

8285. r_0873_fwd_complex_formation
   KLMA_20405_folding [endoplasmic reticulum membrane] -> r 0873 fwd complex [cytoplasm]

8286. r_0873_rvs_complex_formation
   KLMA_20405_folding [endoplasmic reticulum membrane] -> r 0873 rvs complex [cytoplasm]

8287. Importing KLMA_20408 into n (KLMA_20408_importing_n)
   KLMA 20408 peptide [cytoplasm] -> KLMA 20408 peptide [nucleus]

8288. export KLMA_20408 subunit from n (KLMA_20408_subunit_export_n)
   KLMA 20408 subunit [nucleus] -> KLMA 20408 subunit [cytoplasm]

8289. KLMA_20423 Signal peptidase (KLMA_20423_co_translation_TC_sec_SPC_complex)
   H2O [cytoplasm] + KLMA 20423 translocate 3 [cytoplasm] -> KLMA_20423 [endoplasmic reticulum] + KLMA_20423_sp [endoplasmic reticulum]

8290. KLMA_20423_export sp to cytosol (KLMA_20423_export_sp_to_c)
   KLMA_20423_sp [endoplasmic reticulum] -> KLMA 20423 sp [cytoplasm]

8291. KLMA_20423_M9_Survaliancecplx formation of misfoled protein_Yos9p_Hrd1p_Hrd3p (KLMA_20423_ERADL_sec_Sbh1p_Sss1p_Ssh1p_Cdc48p_Ubx2p_Ufd1p_Npl4p_complex)
   8 Ubiquitin for Transfer [cytoplasm] + KLMA_20423_M9_misf_G5 [endoplasmic reticulum] -> 8 Ubiquitin [cytoplasm] + KLMA 20423 M9 misf G6 [cytoplasm]

8292. KLMA 20423 M9 ERAD sec Dsk2p Rad23p Png1p Uba1p complex (KLMA_20423_ERAD7A_sec_Dsk2p_Rad23p_Png1p_Uba1p_complex)
   KLMA 20423 M9 misf G6 [cytoplasm] -> 2 N-acetyl-alpha-D-glucosamine 1-phosphate [cytoplasm] + 7 D-mannose [endoplasmic reticulum] + KLMA 20423 misfolding [cytoplasm]

8293. KLMA 20423 M8 GNG G4 mature LDSV Arf1p Sec3p Sec5p Sec6p Sec8p Sec10p Sec15p Exo70p Exo84p Sec4p Chc1p Clc1p (KLMA_20423_LDSV_sec_Arf1p_Sec3p_Sec5p_Sec6p_Sec8p_Sec10p_Sec15p_Exo70p_Exo84p_Sec4p_Chc1p_Clc1p_complex)
   H2O [cytoplasm] + GTP [cytoplasm] + KLMA 20423 M8 GNG G4 mature[Golgi] [Golgi] -> H+ [cytoplasm] + phosphate [cytoplasm] + GDP [cytoplasm] + KLMA_20423_folding [cell envelope]

8294. r_1511_3_fwd_complex_formation
   KLMA_20423_folding [cell envelope] -> r 1511 3 fwd complex [cytoplasm]

8295. r_1511_3_rvs_complex_formation
   KLMA_20423_folding [cell envelope] -> r 1511 3 rvs complex [cytoplasm]

8296. r_1512_3_fwd_complex_formation
   KLMA_20423_folding [cell envelope] -> r 1512 3 fwd complex [cytoplasm]

8297. r_1512_3_rvs_complex_formation
   KLMA_20423_folding [cell envelope] -> r 1512 3 rvs complex [cytoplasm]

8298. r_1517_3_fwd_complex_formation
   KLMA_20423_folding [cell envelope] -> r 1517 3 fwd complex [cytoplasm]

8299. r_1517_3_rvs_complex_formation
   KLMA_20423_folding [cell envelope] -> r 1517 3 rvs complex [cytoplasm]

8300. r_1518_3_fwd_complex_formation
   KLMA_20423_folding [cell envelope] -> r 1518 3 fwd complex [cytoplasm]

8301. r_1518_3_rvs_complex_formation
   KLMA_20423_folding [cell envelope] -> r 1518 3 rvs complex [cytoplasm]

8302. r_1554_8_fwd_complex_formation
   KLMA_20423_folding [cell envelope] -> r 1554 8 fwd complex [cytoplasm]

8303. r_1554_8_rvs_complex_formation
   KLMA_20423_folding [cell envelope] -> r 1554 8 rvs complex [cytoplasm]

8304. r_1608_4_fwd_complex_formation
   KLMA_20423_folding [cell envelope] -> r 1608 4 fwd complex [cytoplasm]

8305. r_1608_4_rvs_complex_formation
   KLMA_20423_folding [cell envelope] -> r 1608 4 rvs complex [cytoplasm]

8306. r_1668_3_fwd_complex_formation
   KLMA_20423_folding [cell envelope] -> r 1668 3 fwd complex [cytoplasm]

8307. r_1668_3_rvs_complex_formation
   KLMA_20423_folding [cell envelope] -> r 1668 3 rvs complex [cytoplasm]

8308. r_1700_3_fwd_complex_formation
   KLMA_20423_folding [cell envelope] -> r 1700 3 fwd complex [cytoplasm]

8309. r_1700_3_rvs_complex_formation
   KLMA_20423_folding [cell envelope] -> r 1700 3 rvs complex [cytoplasm]

8310. KLMA_20424 Signal peptidase (KLMA_20424_co_translation_TC_sec_SPC_complex)
   H2O [cytoplasm] + KLMA 20424 translocate 3 [cytoplasm] -> KLMA_20424 [endoplasmic reticulum] + KLMA_20424_sp [endoplasmic reticulum]

8311. KLMA_20424_OG_EROG_Pmt2p_Pmt5p_Pmt1p_Pmt6p_Pmt4p_Pmt3p_complex ER O-glycosylation (KLMA_20424_OG_EROG_sec_Pmt2p_Pmt5p_Pmt1p_Pmt6p_Pmt4p_Pmt3p_complex)
   dolichyl D-mannosyl phosphate [endoplasmic reticulum] + KLMA_20424 [endoplasmic reticulum] -> dolichyl phosphate[endoplasmic reticulum] + KLMA_20424_OG_M1 [endoplasmic reticulum]

8312. KLMA_20424_export sp to cytosol (KLMA_20424_export_sp_to_c)
   KLMA_20424_sp [endoplasmic reticulum] -> KLMA 20424 sp [cytoplasm]

8313. KLMA_20424_OG_M1_Survaliancecplx formation of misfoled protein_Yos9p_Hrd1p_Hrd3p (KLMA_20424_ERADL_sec_Sbh1p_Sss1p_Ssh1p_Cdc48p_Ubx2p_Ufd1p_Npl4p_complex)
   8 Ubiquitin for Transfer [cytoplasm] + KLMA_20424_OG_M1_misf_G5 [endoplasmic reticulum] -> 8 Ubiquitin [cytoplasm] + KLMA 20424 OG M1 misf G6 [cytoplasm]

8314. KLMA 20424 OG M1 ERAD sec Dsk2p Rad23p Png1p Uba1p complex (KLMA_20424_ERAD7B_sec_Dsk2p_Rad23p_Png1p_Uba1p_complex)
   KLMA 20424 OG M1 misf G6 [cytoplasm] -> D-mannose [endoplasmic reticulum] + KLMA 20424 misfolding [cytoplasm]

8315. KLMA 20424 OG M1 GOG G2 mature LDSV Arf1p Sec3p Sec5p Sec6p Sec8p Sec10p Sec15p Exo70p Exo84p Sec4p Chc1p Clc1p (KLMA_20424_LDSV_sec_Arf1p_Sec3p_Sec5p_Sec6p_Sec8p_Sec10p_Sec15p_Exo70p_Exo84p_Sec4p_Chc1p_Clc1p_complex)
   H2O [cytoplasm] + GTP [cytoplasm] + KLMA 20424 OG M1 GOG G2 mature[Golgi] [Golgi] -> H+ [cytoplasm] + phosphate [cytoplasm] + GDP [cytoplasm] + KLMA_20424_folding [cell envelope]

8316. r_1223_10_complex_formation
   KLMA_20424_folding [cell envelope] -> r 1223 10 complex [cytoplasm]

8317. r_1225_10_complex_formation
   KLMA_20424_folding [cell envelope] -> r 1225 10 complex [cytoplasm]

8318. r_1227_9_complex_formation
   KLMA_20424_folding [cell envelope] -> r 1227 9 complex [cytoplasm]

8319. r_1229_9_complex_formation
   KLMA_20424_folding [cell envelope] -> r 1229 9 complex [cytoplasm]

8320. r_1231_9_complex_formation
   KLMA_20424_folding [cell envelope] -> r 1231 9 complex [cytoplasm]

8321. r_1280_9_complex_formation
   KLMA_20424_folding [cell envelope] -> r 1280 9 complex [cytoplasm]

8322. r_1287_9_complex_formation
   KLMA_20424_folding [cell envelope] -> r 1287 9 complex [cytoplasm]

8323. r_1290_9_complex_formation
   KLMA_20424_folding [cell envelope] -> r 1290 9 complex [cytoplasm]

8324. r_1300_8_complex_formation
   KLMA_20424_folding [cell envelope] -> r 1300 8 complex [cytoplasm]

8325. r_1302_9_complex_formation
   KLMA_20424_folding [cell envelope] -> r 1302 9 complex [cytoplasm]

8326. sec_SEC61C_complex_formation
   KLMA_60198_folding [endoplasmic reticulum membrane] + KLMA_20424_folding [cell envelope] + KLMA_80337_folding [endoplasmic reticulum membrane] -> sec_SEC61C_complex [endoplasmic reticulum membrane]

8327. sec_SEC61SEC63C_complex_formation
   KLMA_60198_folding [endoplasmic reticulum membrane] + KLMA_20424_folding [cell envelope] + KLMA_10811_folding [endoplasmic reticulum] + KLMA_30456_folding [endoplasmic reticulum] + KLMA_80337_folding [endoplasmic reticulum membrane] + KLMA_10793_folding [endoplasmic reticulum membrane] + KLMA 50133 folding [cytoplasm] -> sec_SEC61SEC63C_complex [endoplasmic reticulum membrane]

8328. KLMA_20433_Post_translation_PSTA_sec_BIP_NEFS_complex
   9 ATP [cytoplasm] + 9 H2O [cytoplasm] + KLMA 20433 translocate 3 [cytoplasm] -> 9 H+ [cytoplasm] + 9 ADP [cytoplasm] + 9 phosphate [cytoplasm] + KLMA_20433 [endoplasmic reticulum]

8329. KLMA_20433_Survaliancecplx formation of misfoled protein_Yos9p_Hrd1p_Hrd3p (KLMA_20433_ERADL_sec_Sbh1p_Sss1p_Ssh1p_Cdc48p_Ubx2p_Ufd1p_Npl4p_complex)
   8 Ubiquitin for Transfer [cytoplasm] + KLMA_20433_misf_G5 [endoplasmic reticulum] -> 8 Ubiquitin [cytoplasm] + KLMA 20433 misf G6 [cytoplasm]

8330. KLMA 20433 mature LDSV Arf1p Sec3p Sec5p Sec6p Sec8p Sec10p Sec15p Exo70p Exo84p Sec4p Chc1p Clc1p (KLMA_20433_LDSV_sec_Arf1p_Sec3p_Sec5p_Sec6p_Sec8p_Sec10p_Sec15p_Exo70p_Exo84p_Sec4p_Chc1p_Clc1p_complex)
   H2O [cytoplasm] + GTP [cytoplasm] + KLMA 20433 mature[Golgi] [Golgi] -> H+ [cytoplasm] + phosphate [cytoplasm] + GDP [cytoplasm] + KLMA_20433_folding [cell envelope]

8331. r_1592_complex_formation
   KLMA_20433_folding [cell envelope] -> r 1592 complex [cytoplasm]

8332. r_1595_complex_formation
   KLMA_20433_folding [cell envelope] -> r 1595 complex [cytoplasm]

8333. r_1675_complex_formation
   KLMA_20433_folding [cell envelope] -> r 1675 complex [cytoplasm]

8334. r_1684_complex_formation
   KLMA_20433_folding [cell envelope] -> r 1684 complex [cytoplasm]

8335. r_1692_complex_formation
   KLMA_20433_folding [cell envelope] -> r 1692 complex [cytoplasm]

8336. r_1715_complex_formation
   KLMA_20433_folding [cell envelope] -> r 1715 complex [cytoplasm]

8337. r_1718_complex_formation
   KLMA_20433_folding [cell envelope] -> r 1718 complex [cytoplasm]

8338. KLMA_20462_Post_translation_PSTA_sec_BIP_NEFS_complex
   15 ATP [cytoplasm] + 15 H2O [cytoplasm] + KLMA 20462 translocate 3 [cytoplasm] -> 15 H+ [cytoplasm] + 15 ADP [cytoplasm] + 15 phosphate [cytoplasm] + KLMA_20462 [endoplasmic reticulum]

8339. KLMA_20462_Survaliancecplx formation of misfoled protein_Yos9p_Hrd1p_Hrd3p (KLMA_20462_ERADL_sec_Sbh1p_Sss1p_Ssh1p_Cdc48p_Ubx2p_Ufd1p_Npl4p_complex)
   8 Ubiquitin for Transfer [cytoplasm] + KLMA_20462_misf_G5 [endoplasmic reticulum] -> 8 Ubiquitin [cytoplasm] + KLMA 20462 misf G6 [cytoplasm]

8340. KLMA 20462 mature LDSV Arf1p Sec3p Sec5p Sec6p Sec8p Sec10p Sec15p Exo70p Exo84p Sec4p Chc1p Clc1p (KLMA_20462_LDSV_sec_Arf1p_Sec3p_Sec5p_Sec6p_Sec8p_Sec10p_Sec15p_Exo70p_Exo84p_Sec4p_Chc1p_Clc1p_complex)
   H2O [cytoplasm] + GTP [cytoplasm] + KLMA 20462 mature[Golgi] [Golgi] -> H+ [cytoplasm] + phosphate [cytoplasm] + GDP [cytoplasm] + KLMA_20462_folding [cell envelope]

8341. r_1396_6_complex_formation
   KLMA_20462_folding [cell envelope] -> r 1396 6 complex [cytoplasm]

8342. r_1397_complex_formation
   KLMA_20462_folding [cell envelope] -> r 1397 complex [cytoplasm]

8343. Importing KLMA_20466 into mm (KLMA_20466_importing_mm)
   KLMA 20466 peptide [cytoplasm] -> KLMA_20466_peptide [mitochondrial membrane]

8344. export KLMA_20466 subunit from mm (KLMA_20466_subunit_export_mm)
   KLMA_20466_subunit [mitochondrial membrane] -> KLMA 20466 subunit [cytoplasm]

8345. KLMA_20468 Signal peptidase (KLMA_20468_co_translation_TC_sec_SPC_complex)
   H2O [cytoplasm] + KLMA 20468 translocate 3 [cytoplasm] -> KLMA_20468 [endoplasmic reticulum] + KLMA_20468_sp [endoplasmic reticulum]

8346. KLMA_20468_OG_EROG_Pmt2p_Pmt5p_Pmt1p_Pmt6p_Pmt4p_Pmt3p_complex ER O-glycosylation (KLMA_20468_OG_EROG_sec_Pmt2p_Pmt5p_Pmt1p_Pmt6p_Pmt4p_Pmt3p_complex)
   3 dolichyl D-mannosyl phosphate [endoplasmic reticulum] + KLMA_20468 [endoplasmic reticulum] -> 3 dolichyl phosphate[endoplasmic reticulum] + KLMA_20468_OG_M1 [endoplasmic reticulum]

8347. KLMA_20468_export sp to cytosol (KLMA_20468_export_sp_to_c)
   KLMA_20468_sp [endoplasmic reticulum] -> KLMA 20468 sp [cytoplasm]

8348. KLMA_20468_OG_M1_M9_Survaliancecplx formation of misfoled protein_Yos9p_Hrd1p_Hrd3p (KLMA_20468_ERADL_sec_Sbh1p_Sss1p_Ssh1p_Cdc48p_Ubx2p_Ufd1p_Npl4p_complex)
   8 Ubiquitin for Transfer [cytoplasm] + KLMA_20468_OG_M1_M9_misf_G5 [endoplasmic reticulum] -> 8 Ubiquitin [cytoplasm] + KLMA 20468 OG M1 M9 misf G6 [cytoplasm]

8349. KLMA 20468 OG M1 M9 ERAD sec Dsk2p Rad23p Png1p Uba1p complex (KLMA_20468_ERAD7A_sec_Dsk2p_Rad23p_Png1p_Uba1p_complex)
   KLMA 20468 OG M1 M9 misf G6 [cytoplasm] -> 6 N-acetyl-alpha-D-glucosamine 1-phosphate [cytoplasm] + 24 D-mannose [endoplasmic reticulum] + KLMA 20468 misfolding [cytoplasm]

8350. KLMA 20468 OG M1 M8 GNG G4 GOG G2 mature transportFromGolgiToOthercompartment (KLMA_20468_transportFromGolgiToOthercompartment)
   KLMA 20468 OG M1 M8 GNG G4 GOG G2 mature[Golgi] [Golgi] -> KLMA 20468 folding [mitochondrion]

8351. r_0113_2_fwd_complex_formation
   KLMA 20468 folding [mitochondrion] -> r 0113 2 fwd complex [cytoplasm]

8352. r_0113_2_rvs_complex_formation
   KLMA 20468 folding [mitochondrion] -> r 0113 2 rvs complex [cytoplasm]

8353. KLMA_20471 Signal peptidase (KLMA_20471_co_translation_TC_sec_SPC_complex)
   H2O [cytoplasm] + KLMA 20471 translocate 3 [cytoplasm] -> KLMA_20471 [endoplasmic reticulum] + KLMA_20471_sp [endoplasmic reticulum]

8354. KLMA_20471_OG_EROG_Pmt2p_Pmt5p_Pmt1p_Pmt6p_Pmt4p_Pmt3p_complex ER O-glycosylation (KLMA_20471_OG_EROG_sec_Pmt2p_Pmt5p_Pmt1p_Pmt6p_Pmt4p_Pmt3p_complex)
   dolichyl D-mannosyl phosphate [endoplasmic reticulum] + KLMA_20471 [endoplasmic reticulum] -> dolichyl phosphate[endoplasmic reticulum] + KLMA_20471_OG_M1 [endoplasmic reticulum]

8355. KLMA_20471_export sp to cytosol (KLMA_20471_export_sp_to_c)
   KLMA_20471_sp [endoplasmic reticulum] -> KLMA 20471 sp [cytoplasm]

8356. KLMA_20471_OG_M1_M9_Survaliancecplx formation of misfoled protein_Yos9p_Hrd1p_Hrd3p (KLMA_20471_ERADL_sec_Sbh1p_Sss1p_Ssh1p_Cdc48p_Ubx2p_Ufd1p_Npl4p_complex)
   8 Ubiquitin for Transfer [cytoplasm] + KLMA_20471_OG_M1_M9_misf_G5 [endoplasmic reticulum] -> 8 Ubiquitin [cytoplasm] + KLMA 20471 OG M1 M9 misf G6 [cytoplasm]

8357. KLMA 20471 OG M1 M9 ERAD sec Dsk2p Rad23p Png1p Uba1p complex (KLMA_20471_ERAD7A_sec_Dsk2p_Rad23p_Png1p_Uba1p_complex)
   KLMA 20471 OG M1 M9 misf G6 [cytoplasm] -> 14 N-acetyl-alpha-D-glucosamine 1-phosphate [cytoplasm] + 50 D-mannose [endoplasmic reticulum] + KLMA 20471 misfolding [cytoplasm]

8358. KLMA 20471 OG M1 M8 GNG G4 GOG G2 mature LDSV Arf1p Sec3p Sec5p Sec6p Sec8p Sec10p Sec15p Exo70p Exo84p Sec4p Chc1p Clc1p (KLMA_20471_LDSV_sec_Arf1p_Sec3p_Sec5p_Sec6p_Sec8p_Sec10p_Sec15p_Exo70p_Exo84p_Sec4p_Chc1p_Clc1p_complex)
   H2O [cytoplasm] + GTP [cytoplasm] + KLMA 20471 OG M1 M8 GNG G4 GOG G2 mature[Golgi] [Golgi] -> H+ [cytoplasm] + phosphate [cytoplasm] + GDP [cytoplasm] + KLMA_20471_folding [cell envelope]

8359. r_1220_1_complex_formation
   KLMA_20471_folding [cell envelope] -> r 1220 1 complex [cytoplasm]

8360. r_1238_1_complex_formation
   KLMA_20471_folding [cell envelope] -> r 1238 1 complex [cytoplasm]

8361. r_1244_1_complex_formation
   KLMA_20471_folding [cell envelope] -> r 1244 1 complex [cytoplasm]

8362. r_1246_1_complex_formation
   KLMA_20471_folding [cell envelope] -> r 1246 1 complex [cytoplasm]

8363. r_1248_1_complex_formation
   KLMA_20471_folding [cell envelope] -> r 1248 1 complex [cytoplasm]

8364. r_1250_1_complex_formation
   KLMA_20471_folding [cell envelope] -> r 1250 1 complex [cytoplasm]

8365. r_1252_1_complex_formation
   KLMA_20471_folding [cell envelope] -> r 1252 1 complex [cytoplasm]

8366. r_1254_1_complex_formation
   KLMA_20471_folding [cell envelope] -> r 1254 1 complex [cytoplasm]

8367. r_1256_1_complex_formation
   KLMA_20471_folding [cell envelope] -> r 1256 1 complex [cytoplasm]

8368. r_1258_1_complex_formation
   KLMA_20471_folding [cell envelope] -> r 1258 1 complex [cytoplasm]

8369. r_1260_1_complex_formation
   KLMA_20471_folding [cell envelope] -> r 1260 1 complex [cytoplasm]

8370. r_1262_1_complex_formation
   KLMA_20471_folding [cell envelope] -> r 1262 1 complex [cytoplasm]

8371. r_1264_1_complex_formation
   KLMA_20471_folding [cell envelope] -> r 1264 1 complex [cytoplasm]

8372. r_1266_1_complex_formation
   KLMA_20471_folding [cell envelope] -> r 1266 1 complex [cytoplasm]

8373. r_1268_1_complex_formation
   KLMA_20471_folding [cell envelope] -> r 1268 1 complex [cytoplasm]

8374. r_1270_1_complex_formation
   KLMA_20471_folding [cell envelope] -> r 1270 1 complex [cytoplasm]

8375. r_1272_1_complex_formation
   KLMA_20471_folding [cell envelope] -> r 1272 1 complex [cytoplasm]

8376. r_1274_1_complex_formation
   KLMA_20471_folding [cell envelope] -> r 1274 1 complex [cytoplasm]

8377. r_1282_1_complex_formation
   KLMA_20471_folding [cell envelope] -> r 1282 1 complex [cytoplasm]

8378. r_1284_1_complex_formation
   KLMA_20471_folding [cell envelope] -> r 1284 1 complex [cytoplasm]

8379. r_1294_1_complex_formation
   KLMA_20471_folding [cell envelope] -> r 1294 1 complex [cytoplasm]

8380. r_1303_1_complex_formation
   KLMA_20471_folding [cell envelope] -> r 1303 1 complex [cytoplasm]

8381. r_1305_1_complex_formation
   KLMA_20471_folding [cell envelope] -> r 1305 1 complex [cytoplasm]

8382. Importing KLMA_20484 into m (KLMA_20484_importing_m)
   KLMA 20484 peptide [cytoplasm] -> KLMA 20484 peptide [mitochondrion]

8383. export KLMA_20484 subunit from m (KLMA_20484_subunit_export_m)
   KLMA 20484 subunit [mitochondrion] -> KLMA 20484 subunit [cytoplasm]

8384. KLMA_20485 Signal peptidase (KLMA_20485_co_translation_TC_sec_SPC_complex)
   H2O [cytoplasm] + KLMA 20485 translocate 3 [cytoplasm] -> KLMA_20485 [endoplasmic reticulum] + KLMA_20485_sp [endoplasmic reticulum]

8385. KLMA_20485_export sp to cytosol (KLMA_20485_export_sp_to_c)
   KLMA_20485_sp [endoplasmic reticulum] -> KLMA 20485 sp [cytoplasm]

8386. KLMA_20485_M9_Survaliancecplx formation of misfoled protein_Yos9p_Hrd1p_Hrd3p (KLMA_20485_ERADL_sec_Sbh1p_Sss1p_Ssh1p_Cdc48p_Ubx2p_Ufd1p_Npl4p_complex)
   8 Ubiquitin for Transfer [cytoplasm] + KLMA_20485_M9_misf_G5 [endoplasmic reticulum] -> 8 Ubiquitin [cytoplasm] + KLMA 20485 M9 misf G6 [cytoplasm]

8387. KLMA 20485 M9 ERAD sec Dsk2p Rad23p Png1p Uba1p complex (KLMA_20485_ERAD7A_sec_Dsk2p_Rad23p_Png1p_Uba1p_complex)
   KLMA 20485 M9 misf G6 [cytoplasm] -> 2 N-acetyl-alpha-D-glucosamine 1-phosphate [cytoplasm] + 7 D-mannose [endoplasmic reticulum] + KLMA 20485 misfolding [cytoplasm]

8388. KLMA 20485 M8 GNG G4 mature LDSV Arf1p Sec3p Sec5p Sec6p Sec8p Sec10p Sec15p Exo70p Exo84p Sec4p Chc1p Clc1p (KLMA_20485_LDSV_sec_Arf1p_Sec3p_Sec5p_Sec6p_Sec8p_Sec10p_Sec15p_Exo70p_Exo84p_Sec4p_Chc1p_Clc1p_complex)
   H2O [cytoplasm] + GTP [cytoplasm] + KLMA 20485 M8 GNG G4 mature[Golgi] [Golgi] -> H+ [cytoplasm] + phosphate [cytoplasm] + GDP [cytoplasm] + KLMA_20485_folding [cell envelope]

8389. r_1405_7_fwd_complex_formation
   KLMA_20485_folding [cell envelope] -> r 1405 7 fwd complex [cytoplasm]

8390. r_1405_7_rvs_complex_formation
   KLMA_20485_folding [cell envelope] -> r 1405 7 rvs complex [cytoplasm]

8391. r_1407_7_fwd_complex_formation
   KLMA_20485_folding [cell envelope] -> r 1407 7 fwd complex [cytoplasm]

8392. r_1407_7_rvs_complex_formation
   KLMA_20485_folding [cell envelope] -> r 1407 7 rvs complex [cytoplasm]

8393. r_1408_6_fwd_complex_formation
   KLMA_20485_folding [cell envelope] -> r 1408 6 fwd complex [cytoplasm]

8394. r_1408_6_rvs_complex_formation
   KLMA_20485_folding [cell envelope] -> r 1408 6 rvs complex [cytoplasm]

8395. r_1409_7_fwd_complex_formation
   KLMA_20485_folding [cell envelope] -> r 1409 7 fwd complex [cytoplasm]

8396. r_1409_7_rvs_complex_formation
   KLMA_20485_folding [cell envelope] -> r 1409 7 rvs complex [cytoplasm]

8397. r_1410_4_fwd_complex_formation
   KLMA_20485_folding [cell envelope] -> r 1410 4 fwd complex [cytoplasm]

8398. r_1410_4_rvs_complex_formation
   KLMA_20485_folding [cell envelope] -> r 1410 4 rvs complex [cytoplasm]

8399. r_1411_4_fwd_complex_formation
   KLMA_20485_folding [cell envelope] -> r 1411 4 fwd complex [cytoplasm]

8400. r_1411_4_rvs_complex_formation
   KLMA_20485_folding [cell envelope] -> r 1411 4 rvs complex [cytoplasm]

8401. r_1412_6_fwd_complex_formation
   KLMA_20485_folding [cell envelope] -> r 1412 6 fwd complex [cytoplasm]

8402. r_1412_6_rvs_complex_formation
   KLMA_20485_folding [cell envelope] -> r 1412 6 rvs complex [cytoplasm]

8403. r_1413_6_fwd_complex_formation
   KLMA_20485_folding [cell envelope] -> r 1413 6 fwd complex [cytoplasm]

8404. r_1413_6_rvs_complex_formation
   KLMA_20485_folding [cell envelope] -> r 1413 6 rvs complex [cytoplasm]

8405. r_1418_9_fwd_complex_formation
   KLMA_20485_folding [cell envelope] -> r 1418 9 fwd complex [cytoplasm]

8406. r_1418_9_rvs_complex_formation
   KLMA_20485_folding [cell envelope] -> r 1418 9 rvs complex [cytoplasm]

8407. r_1419_7_fwd_complex_formation
   KLMA_20485_folding [cell envelope] -> r 1419 7 fwd complex [cytoplasm]

8408. r_1419_7_rvs_complex_formation
   KLMA_20485_folding [cell envelope] -> r 1419 7 rvs complex [cytoplasm]

8409. r_1424_9_fwd_complex_formation
   KLMA_20485_folding [cell envelope] -> r 1424 9 fwd complex [cytoplasm]

8410. r_1424_9_rvs_complex_formation
   KLMA_20485_folding [cell envelope] -> r 1424 9 rvs complex [cytoplasm]

8411. r_1425_15_fwd_complex_formation
   KLMA_20485_folding [cell envelope] -> r 1425 15 fwd complex [cytoplasm]

8412. r_1425_15_rvs_complex_formation
   KLMA_20485_folding [cell envelope] -> r 1425 15 rvs complex [cytoplasm]

8413. r_1429_6_fwd_complex_formation
   KLMA_20485_folding [cell envelope] -> r 1429 6 fwd complex [cytoplasm]

8414. r_1429_6_rvs_complex_formation
   KLMA_20485_folding [cell envelope] -> r 1429 6 rvs complex [cytoplasm]

8415. r_1430_7_fwd_complex_formation
   KLMA_20485_folding [cell envelope] -> r 1430 7 fwd complex [cytoplasm]

8416. r_1430_7_rvs_complex_formation
   KLMA_20485_folding [cell envelope] -> r 1430 7 rvs complex [cytoplasm]

8417. r_1431_7_fwd_complex_formation
   KLMA_20485_folding [cell envelope] -> r 1431 7 fwd complex [cytoplasm]

8418. r_1431_7_rvs_complex_formation
   KLMA_20485_folding [cell envelope] -> r 1431 7 rvs complex [cytoplasm]

8419. r_1433_6_fwd_complex_formation
   KLMA_20485_folding [cell envelope] -> r 1433 6 fwd complex [cytoplasm]

8420. r_1433_6_rvs_complex_formation
   KLMA_20485_folding [cell envelope] -> r 1433 6 rvs complex [cytoplasm]

8421. r_1437_6_fwd_complex_formation
   KLMA_20485_folding [cell envelope] -> r 1437 6 fwd complex [cytoplasm]

8422. r_1437_6_rvs_complex_formation
   KLMA_20485_folding [cell envelope] -> r 1437 6 rvs complex [cytoplasm]

8423. r_1442_7_fwd_complex_formation
   KLMA_20485_folding [cell envelope] -> r 1442 7 fwd complex [cytoplasm]

8424. r_1442_7_rvs_complex_formation
   KLMA_20485_folding [cell envelope] -> r 1442 7 rvs complex [cytoplasm]

8425. r_1444_6_fwd_complex_formation
   KLMA_20485_folding [cell envelope] -> r 1444 6 fwd complex [cytoplasm]

8426. r_1444_6_rvs_complex_formation
   KLMA_20485_folding [cell envelope] -> r 1444 6 rvs complex [cytoplasm]

8427. r_1445_6_fwd_complex_formation
   KLMA_20485_folding [cell envelope] -> r 1445 6 fwd complex [cytoplasm]

8428. r_1445_6_rvs_complex_formation
   KLMA_20485_folding [cell envelope] -> r 1445 6 rvs complex [cytoplasm]

8429. r_1446_2_fwd_complex_formation
   KLMA_20485_folding [cell envelope] -> r 1446 2 fwd complex [cytoplasm]

8430. r_1446_2_rvs_complex_formation
   KLMA_20485_folding [cell envelope] -> r 1446 2 rvs complex [cytoplasm]

8431. r_1448_6_fwd_complex_formation
   KLMA_20485_folding [cell envelope] -> r 1448 6 fwd complex [cytoplasm]

8432. r_1448_6_rvs_complex_formation
   KLMA_20485_folding [cell envelope] -> r 1448 6 rvs complex [cytoplasm]

8433. r_1449_7_fwd_complex_formation
   KLMA_20485_folding [cell envelope] -> r 1449 7 fwd complex [cytoplasm]

8434. r_1449_7_rvs_complex_formation
   KLMA_20485_folding [cell envelope] -> r 1449 7 rvs complex [cytoplasm]

8435. r_1452_17_fwd_complex_formation
   KLMA_20485_folding [cell envelope] -> r 1452 17 fwd complex [cytoplasm]

8436. r_1452_17_rvs_complex_formation
   KLMA_20485_folding [cell envelope] -> r 1452 17 rvs complex [cytoplasm]

8437. r_1455_13_fwd_complex_formation
   KLMA_20485_folding [cell envelope] -> r 1455 13 fwd complex [cytoplasm]

8438. r_1455_13_rvs_complex_formation
   KLMA_20485_folding [cell envelope] -> r 1455 13 rvs complex [cytoplasm]

8439. KLMA_20490 Signal peptidase (KLMA_20490_co_translation_TC_sec_SPC_complex)
   H2O [cytoplasm] + KLMA 20490 translocate 3 [cytoplasm] -> KLMA_20490 [endoplasmic reticulum] + KLMA_20490_sp [endoplasmic reticulum]

8440. KLMA_20490_ERNG_NG_OSTC_complex ER N-glycosylation (KLMA_20490_ERNG_NG_sec_OSTC_complex)
   Glucose(3)Mannose(9)GlucoseNAc(2)-PP-dolichol [endoplasmic reticulum] + KLMA_20490 [endoplasmic reticulum] -> dolichyl phosphate[endoplasmic reticulum] + KLMA_20490_G3M9 [endoplasmic reticulum]

8441. KLMA_20490_export sp to cytosol (KLMA_20490_export_sp_to_c)
   KLMA_20490_sp [endoplasmic reticulum] -> KLMA 20490 sp [cytoplasm]

8442. KLMA_20490_M9_Survaliancecplx formation of misfoled protein_Yos9p_Hrd1p_Hrd3p (KLMA_20490_ERADL_sec_Sbh1p_Sss1p_Ssh1p_Cdc48p_Ubx2p_Ufd1p_Npl4p_complex)
   8 Ubiquitin for Transfer [cytoplasm] + KLMA_20490_M9_misf_G5 [endoplasmic reticulum] -> 8 Ubiquitin [cytoplasm] + KLMA 20490 M9 misf G6 [cytoplasm]

8443. KLMA 20490 M9 ERAD sec Dsk2p Rad23p Png1p Uba1p complex (KLMA_20490_ERAD7A_sec_Dsk2p_Rad23p_Png1p_Uba1p_complex)
   KLMA 20490 M9 misf G6 [cytoplasm] -> 2 N-acetyl-alpha-D-glucosamine 1-phosphate [cytoplasm] + 7 D-mannose [endoplasmic reticulum] + KLMA 20490 misfolding [cytoplasm]